SRR9274917.asm1 (Gibbons-Lab/2021_microbiome_course_data): Carbohydrate Metabolism
Organism: an organism or community that the file does not name
5 reactions and 2 genes.
The model file names no subsystems; reactions are grouped by the subsystem or pathway that their identifiers have in BiGG, VMH, KEGG or MetaCyc, so a group may be only a fragment of its pathway.

- D-Glucose ⇌ Beta-D-Glucose in the cytosol. Alpha-D-Glucose 1-epimerase, no gene assigned.
- ATP + Beta-D-Glucose → ADP + Beta D glucose 6 phosphate + H+ in the cytosol. ATP D-glucose 6-phosphotransferase, encoded by k141_128_42.
- ATP + D-Glucose → ADP + D-Glucose 6-phosphate + H+ in the cytosol. Hexokinase (D-glucose:ATP), encoded by k141_128_42.
- ATP + D-Fructose → ADP + D-Fructose 6-phosphate + H+ in the cytosol. Hexokinase (D-fructose:ATP), encoded by k141_35_11.
- ATP + D-Ribose → ADP + Alpha-D-Ribose 5-phosphate + H+ in the cytosol. Ribokinase reversible, encoded by k141_35_11.